Path2Models BMID000000141304: Arginine and proline metabolism
Organism: Escherichia coli (strain K12 / DH10B)
53 reactions and 41 genes.
The model assigns no subsystems; reactions are grouped by the KEGG pathway of their KEGG reaction, so a group may be only a fragment of its pathway. Arrows are two-way because the pipeline did not curate directions.

- H(+) + L-glutamine zwitterion + ADP + phosphate ⇌ NH4(+) + ATP + L-glutamate in the intracellular. L-Glutamate:ammonia ligase (ADP-forming) (EC 6.3.1.2), encoded by ECDH10B_4060 or ECDH10B_0442 or ECDH10B_1655.
- H2O + NADP(+) + L-glutamate ⇌ H(+) + NH4(+) + 2-oxoglutarate + NADPH in the intracellular. L-Glutamate:NADP+ oxidoreductase (deaminating) (EC 1.4.1.13, 1.4.1.2, 1.4.1.3, 1.4.1.4), encoded by ECDH10B_1899 or ECDH10B_0998 or ECDH10B_3387 or ECDH10B_3388.
- 2-oxoglutarate + N(2)-acetyl-L-ornithine zwitterion ⇌ 2-acetamido-5-oxopentanoate + L-glutamate in the intracellular. N2-Acetyl-L-ornithine:2-oxoglutarate aminotransferase (EC 2.6.1.11), encoded by ECDH10B_3535.
- H(+) + N-acetyl-L-gamma-glutamyl phosphate(3-) + NADPH ⇌ 2-acetamido-5-oxopentanoate + NADP(+) + phosphate in the intracellular. N-acetyl-L-glutamate-5-semialdehyde:NADP+ 5-oxidoreductase (phosphrylating) (EC 1.2.1.38), encoded by ECDH10B_4146.
- 2 H2O + (S)-1-pyrroline-5-carboxylate + NADP(+) ⇌ H(+) + NADPH + L-glutamate in the intracellular. (S)-1-pyrroline-5-carboxylate:NADP+ oxidoreductase (EC 1.5.1.12), encoded by ECDH10B_1086.
- H2O + L-glutamine zwitterion ⇌ NH4(+) + L-glutamate in the intracellular. L-Glutamine amidohydrolase (EC 1.4.1.13, 1.4.7.1, 3.5.1.2, 3.5.1.38, 4.3.3.6, 6.3.5.4, 6.3.5.5), encoded by ECDH10B_0442 or ECDH10B_1655 or ECDH10B_4060.
- 2 H2O + (S)-1-pyrroline-5-carboxylate + NAD(+) ⇌ H(+) + NADH(2-) + L-glutamate in the intracellular. (S)-1-pyrroline-5-carboxylate:NAD+ oxidoreductase (EC 1.5.1.-, 1.5.1.12), encoded by ECDH10B_1086.
- H(+) + CoA + N-acetyl-L-glutamate(2-) ⇌ acetyl-CoA(4-) + L-glutamate in the intracellular. acetyl-CoA:L-glutamate N-acetyltransferase (EC 2.1.4.1, 2.3.1.1), encoded by ECDH10B_2988.
- H(+) + N-acetylputrescinium + CoA ⇌ putrescine + acetyl-CoA(4-) in the intracellular. acetyl-CoA:putrescine N-acetyltransferase (EC 2.3.1.57), encoded by ECDH10B_1717.
- H(+) + spermidine(3+) + 5'-S-methyl-5'-thioadenosine ⇌ putrescine + S-adenosylmethioninaminium in the intracellular. S-adenosylmethioninamine:putrescine 3-aminopropyltransferase (EC 2.5.1.16), encoded by ECDH10B_0101.
- H(+) + S-adenosyl-L-methionine ⇌ CO(2) + S-adenosylmethioninaminium in the intracellular. S-adenosyl-L-methionine carboxy-lyase [(5-deoxy-5-adenosyl)(3-aminopropyl)methylsulfonium-forming] (EC 4.1.1.50), encoded by ECDH10B_0100.
- H(+) + 5'-S-methyl-5'-thioadenosine + spermine(4+) ⇌ spermidine(3+) + S-adenosylmethioninaminium in the intracellular. S-adenosylmethioninamine:spermidine 3-aminopropyltransferase (EC 2.5.1.16, 2.5.1.22), encoded by ECDH10B_0101.
- 2 H(+) + carbamoyl phosphate(2-) + ADP ⇌ CO(2) + NH4(+) + ATP in the intracellular. ATP:carbamate phosphotransferase (EC 2.7.2.2), encoded by ECDH10B_0477 or ECDH10B_3049.
- H(+) + L-argininium(1+) ⇌ CO(2) + agmatinium(2+) in the intracellular. L-arginine carboxy-lyase (agmatine-forming) (EC 4.1.1.19), encoded by ECDH10B_3113.
- H2O + agmatinium(2+) ⇌ urea + putrescine in the intracellular. Agmatine amidinohydrolase (EC 3.5.3.11), encoded by ECDH10B_3112.
- H(+) + L-ornithinium(1+) ⇌ putrescine + CO(2) in the intracellular. L-ornithine carboxy-lyase (putrescine-forming) (EC 4.1.1.17), encoded by ECDH10B_0759 or ECDH10B_3148.
- 2 H(+) + N(2)-(3-carboxylatopropionyl)-L-arginine(1-) + 2 H2O ⇌ N(2)-succinyl-L-ornithinate(1-) + CO(2) + 2 NH4(+) in the intracellular. N2-succinyl-L-arginine iminohydrolase (decarboxylating) (EC 2.6.1.69, 3.5.3.23), encoded by ECDH10B_1883.
- 3 H(+) + carbamoyl phosphate(2-) + 2 ADP + phosphate ⇌ CO(2) + NH4(+) + H2O + 2 ATP in the intracellular. Carbon-dioxide:ammonia ligase (ADP-forming,carbamate-phosphorylating) (EC 6.3.4.16), encoded by ECDH10B_0477 or ECDH10B_3049.
- gamma-L-glutamylputrescinium(1+) + H2O + dioxygen ⇌ gamma-glutamyl-gamma-aminobutyraldehyde + NH4(+) + hydrogen peroxide in the intracellular. R07415 (EC 1.4.3.-), encoded by ECDH10B_1418.
- H(+) + H(+) + NADH(2-) + 4-(L-gamma-glutamylamino)butanoate ⇌ gamma-glutamyl-gamma-aminobutyraldehyde + H2O + NAD(+) in the intracellular. R07417 (EC 1.2.1.-), encoded by ECDH10B_1417.
- 2 H(+) + 4-(L-gamma-glutamylamino)butanoate + NADPH ⇌ gamma-glutamyl-gamma-aminobutyraldehyde + H2O + NADP(+) in the intracellular. R07418 (EC 1.2.1.-), encoded by ECDH10B_1417.
- 2 H(+) + (S)-1-pyrroline-5-carboxylate + NADPH ⇌ L-proline + NADP(+) in the intracellular. L-Proline:NADP+ 5-oxidoreductase (EC 1.5.1.2), encoded by ECDH10B_0343 or ECDH10B_1086.
- H(+) + H(+) + NADPH + 1-pyrroline-3-hydroxy-5-carboxylate ⇌ NADP(+) + trans-4-hydroxy-L-proline zwitterion in the intracellular. trans-4-Hydroxy-L-proline:NADP+ 5-oxidoreductase (EC 1.5.1.12, 1.5.1.2), encoded by ECDH10B_0343.
- H(+) + H(+) + NADH(2-) + 1-pyrroline-3-hydroxy-5-carboxylate ⇌ NAD(+) + trans-4-hydroxy-L-proline zwitterion in the intracellular. trans-4-Hydroxy-L-proline:NAD+ 5-oxidoreductase (EC 1.5.1.12, 1.5.1.2), encoded by ECDH10B_0343.
- H(+) + FADH2 + 1-pyrroline-3-hydroxy-5-carboxylate ⇌ trans-4-hydroxy-L-proline zwitterion + FAD in the intracellular. trans-4-Hydroxy-L-proline:(acceptor) oxidoreductase (EC 1.5.-.-, 1.5.1.12, 1.5.99.8), encoded by ECDH10B_0343.
- H(+) + H(+) + NADH(2-) + (S)-1-pyrroline-5-carboxylate ⇌ L-proline + NAD(+) in the intracellular. L-Proline:NAD+ 5-oxidoreductase (EC 1.5.1.2, 1.5.99.8), encoded by ECDH10B_0343 or ECDH10B_1086.
- 2 H2O + NAD(+) + 1-pyrroline-3-hydroxy-5-carboxylate ⇌ H(+) + NADH(2-) + 4-hydroxy-L-glutamate(1-) in the intracellular. L-1-Pyrroline-3-hydroxy-5-carboxylate:NAD+ oxidoreductase (EC 1.5.1.-, 1.5.1.12), encoded by ECDH10B_1086.
- 2 H2O + NADP(+) + 1-pyrroline-3-hydroxy-5-carboxylate ⇌ H(+) + 4-hydroxy-L-glutamate(1-) + NADPH in the intracellular. L-1-Pyrroline-3-hydroxy-5-carboxylate:NADP+ oxidoreductase (EC 1.5.1.12), encoded by ECDH10B_1086.
- H2O + L-4-hydroxyglutamate semialdehyde + NAD(+) ⇌ 2 H(+) + NADH(2-) + 4-hydroxy-L-glutamate(1-) in the intracellular. L-erythro-4-Hydroxyglutamate:NAD+ oxidoreductase (EC 1.5.1.12, 1.5.99.8), encoded by ECDH10B_1086.
- 2-oxoglutarate + 4-hydroxy-L-glutamate(1-) ⇌ L-glutamate + D-4-hydroxy-2-oxoglutarate in the intracellular. L-erythro-4-hydroxyglutamate:2-oxoglutarate aminotransferase (EC 2.6.1.1, 2.6.1.23), encoded by ECDH10B_0998.
- pyruvate + glyoxylate ⇌ D-4-hydroxy-2-oxoglutarate in the intracellular. D-4-Hydroxy-2-oxoglutarate glyoxylate-lyase (EC 4.1.1.3, 4.1.2.14, 4.1.3.16), encoded by ECDH10B_1991.
- 4-hydroxy-L-glutamate(1-) + oxaloacetate ⇌ D-4-hydroxy-2-oxoglutarate + D-aspartate(1-) in the intracellular. D-Aspartate:2-oxoglutarate aminotransferase (EC 2.6.1.21), encoded by ECDH10B_0998.
- N(2)-succinyl-L-ornithinate(1-) + 2-oxoglutarate ⇌ N-succinyl-L-glutamic 5-semialdehyde(2-) + L-glutamate in the intracellular. N2-succinyl-L-ornithine:2-oxoglutarate 5-aminotransferase (EC 2.6.1.81), encoded by ECDH10B_1886.
- succinate(2-) + L-glutamate ⇌ N-(3-carboxylatopropanoyl)-L-glutamate(3-) + H2O in the intracellular. N-succinyl-L-glutamate amidohydrolase (EC 3.5.1.96), encoded by ECDH10B_1882.
- 2 H(+) + NADH(2-) + N-(3-carboxylatopropanoyl)-L-glutamate(3-) ⇌ N-succinyl-L-glutamic 5-semialdehyde(2-) + H2O + NAD(+) in the intracellular. N-succinyl-L-glutamate 5-semialdehyde:NAD+ oxidoreductase (EC 1.2.1.71), encoded by ECDH10B_1884.
- H2O + L-glutamic 5-semialdehyde zwitterion + NAD(+) ⇌ 2 H(+) + NADH(2-) + L-glutamate in the intracellular. L-Glutamate 5-semialdehyde:NAD+ oxidoreductase (EC 1.5.1.12), encoded by ECDH10B_1086.
- ATP + L-glutamate ⇌ L-gamma-glutamyl phosphate(2-) + ADP in the intracellular. ATP:L-glutamate 5-phosphotransferase (EC 2.7.2.11), encoded by ECDH10B_0224.
- H(+) + L-gamma-glutamyl phosphate(2-) + NADPH ⇌ L-glutamic 5-semialdehyde zwitterion + NADP(+) + phosphate in the intracellular. L-glutamate-5-semialdehyde:NADP+ 5-oxidoreductase (phosphorylating) (EC 1.2.1.41), encoded by ECDH10B_0225.
- H(+) + gamma-L-glutamylputrescinium(1+) + ADP + phosphate ⇌ putrescine + ATP + L-glutamate in the intracellular. glutamate putrescine ligase (EC 6.3.1.11), encoded by ECDH10B_1414.
- 4-(L-gamma-glutamylamino)butanoate + H2O ⇌ 4-aminobutanoate + L-glutamate in the intracellular. 4-(Glutamylamino)butanoate amidohydrolase (EC 3.5.1.94), encoded by ECDH10B_1415.
- H2O + 4-ammoniobutanal + NAD(+) ⇌ 2 H(+) + NADH(2-) + 4-aminobutanoate in the intracellular. 4-aminobutanal:NAD+ 1-oxidoreductase (EC 1.2.1.-, 1.2.1.19, 1.2.1.3), encoded by ECDH10B_1574.
- H2O + NAD(+) + L-glutamate ⇌ H(+) + NADH(2-) + NH4(+) + 2-oxoglutarate in the intracellular. L-glutamate:NAD+ oxidoreductase (deaminating) (EC 1.4.1.2, 1.4.1.3, 1.4.1.4), encoded by ECDH10B_1899 or ECDH10B_0998 or ECDH10B_3387 or ECDH10B_3388.
- putrescine + 2-oxoglutarate ⇌ 4-ammoniobutanal + L-glutamate in the intracellular. putrescine:2-oxoglutarate aminotransferase (EC 2.6.1.29, 2.6.1.82), encoded by ECDH10B_3248.
- L-ornithinium(1+) + N-acetyl-L-glutamate(2-) ⇌ N(2)-acetyl-L-ornithine zwitterion + L-glutamate in the intracellular. N2-Acetyl-L-ornithine:L-glutamate N-acetyltransferase (EC 2.3.1.35), encoded by ECDH10B_4145.
- H2O + N(2)-acetyl-L-ornithine zwitterion ⇌ L-ornithinium(1+) + acetate in the intracellular. N2-Acetyl-L-ornithine amidohydrolase (EC 3.5.1.14, 3.5.1.16), encoded by ECDH10B_4145.
- H(+) + L-citrulline zwitterion + phosphate ⇌ L-ornithinium(1+) + carbamoyl phosphate(2-) in the intracellular. Carbamoyl-phosphate:L-ornithine carbamoyltransferase (EC 2.1.3.3), encoded by ECDH10B_0261 or ECDH10B_4447.
- H2O + N-acetyl-L-citrullinate ⇌ L-citrulline zwitterion + acetate in the intracellular. N-acetyl-L-citrulline amidohydrolase (EC 3.5.1.16, 3.5.1.-), encoded by ECDH10B_4145.
- putrescine + acetate ⇌ N-acetylputrescinium + H2O in the intracellular. N-Acetylputrescine acetylhydrolase (EC 3.5.1.62), encoded by ECDH10B_1717.
- H(+) + diphosphate(3-) + AMP + (N(omega)-L-arginino)succinate(1-) ⇌ L-citrulline zwitterion + ATP + L-aspartate(1-) in the intracellular. L-Citrulline:L-aspartate ligase (AMP-forming) (EC 6.3.4.5), encoded by ECDH10B_3346.
- H(+) + AH2 + (S)-1-pyrroline-5-carboxylate ⇌ L-proline + an oxidized electron acceptor in the intracellular. L-proline:(acceptor) oxidoreductase (EC 1.5.99.8), encoded by ECDH10B_1086 or ECDH10B_0343.
- ATP + N-acetyl-L-glutamate(2-) ⇌ N-acetyl-L-gamma-glutamyl phosphate(3-) + ADP in the intracellular. ATP:N-acetyl-L-glutamate 5-phosphotransferase (EC 2.7.2.8), encoded by ECDH10B_4147.
- H(+) + CoA + N(2)-(3-carboxylatopropionyl)-L-arginine(1-) ⇌ L-argininium(1+) + succinyl-CoA(5-) in the intracellular. succinyl-CoA:L-arginine N2-succinyltransferase (EC 2.3.1.109), encoded by ECDH10B_1885.
- L-argininium(1+) + fumarate(2-) ⇌ (N(omega)-L-arginino)succinate(1-) in the intracellular. 2-(Nomega-L-arginino)succinate arginine-lyase (fumarate-forming) (EC 4.3.2.1), encoded by ECDH10B_4148.

Genes: ECDH10B_0477, ECDH10B_3049, ECDH10B_3346, ECDH10B_4148, ECDH10B_1899, ECDH10B_0998, ECDH10B_3387, ECDH10B_3388, ECDH10B_4060, ECDH10B_0442, ECDH10B_1655, ECDH10B_1086, ECDH10B_0101, ECDH10B_0100, ECDH10B_0261, ECDH10B_4447, ECDH10B_2988, ECDH10B_4147, ECDH10B_4146, ECDH10B_3535, ECDH10B_4145, ECDH10B_0343, ECDH10B_1991, ECDH10B_3113, ECDH10B_3112, ECDH10B_1885, ECDH10B_1883, ECDH10B_1886, ECDH10B_1884, ECDH10B_1882, ECDH10B_0759, ECDH10B_3148, ECDH10B_0224, ECDH10B_0225, ECDH10B_1414, ECDH10B_1418, ECDH10B_1417, ECDH10B_1415, ECDH10B_3248, ECDH10B_1574, ECDH10B_1717